Organism: Bos taurus
Category: Metabolite Pathway / Metabolic
Propagated by homology from SMP0017568

## Summary
A triglyceride (TG, triacylglycerol, TAG, or triacylglyceride) is an ester derived from glycerol and three fatty acids. Triglycerides are the main constituents of body fat in humans and other animals, as well as vegetable fat. They are also present in the blood to enable the bidirectional transference of adipose fat and blood glucose from the liver, and are a major component of human skin oils. (Wikipedia) De novo biosynthesis of triglycerides is also known as the phosphatidic acid pathway, and it is mainly associated with the liver and adipose tissue. All membrane-localized enzymes are coloured dark green in the image. First, dihydroxyacetone phosphate (or glycerone phosphate) from glycolysis is used by the cytosolic enzyme glycerol-3-phosphate dehydrogenase [NAD(+)] to synthesize sn-glycerol 3-phosphate. Second, the mitochondrial outer membrane enzyme glycerol-3-phosphate acyltransferase esterifies an acyl-group to the sn-1 position of sn-glycerol 3-phosphate to form 1-acyl-sn-glycerol 3-phosphate (lysophosphatidic acid or LPA). The next three steps are localized to the endoplasmic reticulum membrane. The enzyme 1-acyl-sn-glycerol-3-phosphate acyltransferase converts LPA into phosphatidic acid (1,2-diacyl-sn-glycerol 3-phosphate) by esterifying an acyl-group to the sn-2 position of the glycerol backbone. Next, magnesium-dependent phosphatidate phosphatase catalyzes the conversion of phosphatidic acid into diacylglycerol. Last, the enzyme diacylglycerol O-acyltransferase synthesizes triacylglycerol from diacylglycerol and a fatty acyl-CoA.

## Reactions among these elements
1. Dihydroxyacetone phosphate + NADH => Glycerol 3-phosphate + NAD; catalyst: Glycerol-3-phosphate dehydrogenase [NAD(+)], cytoplasmic (GPD1)
2. Pentadecanoyl-CoA + Glycerol 3-phosphate => Coenzyme A + LysoPA(15:0/0:0); catalyst: Glycerol-3-phosphate acyltransferase (GNPAT), glycerol-3-phosphate acyltransferase
3. LysoPA(15:0/0:0) + Clupanodonoyl-CoA => Coenzyme A + PA(15:0/22:5(7Z,10Z,13Z,16Z,19Z)); catalyst: 1-Acyl-sn-glycerol-3-phosphate acyltransferase (AGPAT1)
4. PA(15:0/22:5(7Z,10Z,13Z,16Z,19Z)) + Water => DG(15:0/22:5(7Z,10Z,13Z,16Z,19Z)/0:0) + Phosphate; catalyst: Phosphatidate phosphatase
5. DG(15:0/22:5(7Z,10Z,13Z,16Z,19Z)/0:0) + Myristoleoyl-CoA => TG(15:0/22:5(7Z,10Z,13Z,16Z,19Z)/14:1(9Z)) + Coenzyme A; catalyst: Diacylglycerol O-acyltransferase

## Proteins
Glycerol-3-phosphate dehydrogenase [NAD(+)], cytoplasmic (GPD1, Q5EA88)

## Metabolites
Clupanodonoyl-CoA; Coenzyme A; DG(15:0/22:5(7Z,10Z,13Z,16Z,19Z)/0:0); Dihydroxyacetone phosphate; Glycerol 3-phosphate; Hydrogen Ion; LysoPA(15:0/0:0); Myristoleoyl-CoA; NAD; NADH; PA(15:0/22:5(7Z,10Z,13Z,16Z,19Z)); Pentadecanoyl-CoA; Phosphate; TG(15:0/22:5(7Z,10Z,13Z,16Z,19Z)/14:1(9Z)); Water

## References
PMID 16305752, PMID 16276094, PMID 11860120, PMID 19393038, PMID 11827942, PMID 12077321

Pathway: De Novo Triacylglycerol Biosynthesis TG(15:0/22:5(7Z,10Z,13Z,16Z,19Z)/14:1(9Z)) (SMP0151751)